Thiamine metabolism in Limosilactobacillus reuteri
Subsystem of Lactobacillus reuteri strain 117w (Tjmoutinho/Lactobacillus), a genome-scale metabolic model of Limosilactobacillus reuteri. It holds 8 reactions and 8 genes.
The model file names no subsystems; reactions are grouped by the subsystem or pathway that their identifiers have in BiGG, VMH, KEGG or MetaCyc, so a group may be only a fragment of its pathway.

reaction | equation | compartment | EC | gene rule | PMID
ATP:thiamine diphosphotransferase | ATP + Thiamin <=> AMP + TPP + H+ | cytosol | 2.7.6.2 | 1598_._323_._peg_._2013 | -
ATP:thiamin-phosphate phosphotransferase | ATP + H+ + Thiamine phosphate <=> ADP + TPP | cytosol | 2.7.4.16 | 1598_._323_._peg_._2141 | -
Thiamin hydrolase | H2O + Thiamin => H+ + Toxopyrimidine + 4-Methyl-5--2-hydroxyethyl-thiazole | cytosol | 3.5.99.2 | 1598_._323_._peg_._1419 | -
ATP:4-amino-5-hydroxymethyl-2-methylpyrimidine 5-phosphotransferase | ATP + Toxopyrimidine <=> ADP + H+ + 4-Amino-5-phosphomethyl-2-methylpyrimidine | cytosol | 2.7.1.49 | 1598_._323_._peg_._1732 or 1598_._323_._peg_._548 | -
ATP:4-amino-2-methyl-5-phosphomethylpyrimidine phosphotransferase | ATP + H+ + 4-Amino-5-phosphomethyl-2-methylpyrimidine <=> ADP + 4-Amino-2-methyl-5-diphosphomethylpyrimidine | cytosol | 2.7.4.7 | 1598_._323_._peg_._1732 or 1598_._323_._peg_._548 | -
2-methyl-4-amino-5-hydroxymethylpyrimidine-diphosphate:4-methyl-5-(2-phosphoethyl)-thiazole 2-methyl-4-aminopyridine-5-methenyltransferase | 4-Methyl-5--2-phosphoethyl-thiazole + 4-Amino-2-methyl-5-diphosphomethylpyrimidine <=> PPi + Thiamine phosphate | cytosol | 2.5.1.3 | 1598_._323_._peg_._547 | -
ATP:4-methyl-5-(2-hydroxyethyl)-thiazole 2-phosphotransferase | ATP + 4-Methyl-5--2-hydroxyethyl-thiazole <=> ADP + H+ + 4-Methyl-5--2-phosphoethyl-thiazole | cytosol | 2.7.1.50 | 1598_._323_._peg_._612 | -
1-Deoxy-D-xylulose-5-phosphate pyruvate-lyase (carboxylating) | Pyruvate + H+ + Glyceraldehyde3-phosphate => CO2 + 1-deoxy-D-xylulose5-phosphate | cytosol | 2.2.1.7 | 1598_._323_._peg_._2184 | -

Genes: 1598_._323_._peg_._547, 1598_._323_._peg_._1732, 1598_._323_._peg_._548, 1598_._323_._peg_._2013, 1598_._323_._peg_._1419, 1598_._323_._peg_._2184, 1598_._323_._peg_._612, 1598_._323_._peg_._2141